One subsystem of mitoMAP (StochasticBiology/MROs), a genome-scale metabolic model of Mus musculus: 5 reactions and 6 genes.

- H + NADPH + 2-Oxoglutarate + L-Lysine ⇌ H2O + NADP + N6-(L-1,3-Dicarboxypropyl)-L-lysine in the mitochondrion. SACCD3m L-Lysine + 2-Oxoglutarate + NADPH + H+ --> N6-(L-1,3-Dicarboxypropyl)-L-lysine + NADP+ + H2O (EC 1.5.1.8), encoded by Aass or ENSG00000008311.
- H2O + NAD + N6-(L-1,3-Dicarboxypropyl)-L-lysine ⇌ H + NADH + L-Glutamate + L-2-Aminoadipate 6-semialdehyde in the mitochondrion. r0525 N6-(L-1,3-Dicarboxypropyl)-L-lysine+NAD++H2O-->L-Glutamate+L-2-Aminoadipate6-semialdehyde+NADH+H+ (EC 1.5.1.9), encoded by Aass or ENSG00000008311.
- H2O + NAD + L-2-Aminoadipate 6-semialdehyde → 2 H + NADH + L-2-Aminoadipate in the mitochondrion. AASAD3m L-2-Aminoadipate6-semialdehyde+NAD++H2O-->L-2-Aminoadipate+NADH+H+ (EC 1.2.1.31), encoded by Aldh7a1 or ENSG00000164904.
- L-2-Aminoadipate + 2-Oxoglutarate ⇌ 2-Oxoadipate + L-Glutamate in the mitochondrion. r0450 L-2-Aminoadipate+2-Oxoglutarate-->2-Oxoadipate+L-Glutamate (EC 2.6.1.39), encoded by Aadat or ENSG00000109576.
- H2O + NADP + L-2-Aminoadipate 6-semialdehyde → 2 H + NADPH + L-2-Aminoadipate in the mitochondrion. R03103 mitoMap L-2-Aminoadipate6-semialdehyde+NADP++H2O-->L-2-Aminoadipate+NADPH+H+ (EC 1.2.1.31), encoded by Aldh7a1 or ENSG00000164904.

Subsystem: Lysine degradation (saccharopine pathway)